A KEGG organism pathway
Organism: Wolbachia endosymbiont of Drosophila ananassae (Prokaryotes > Bacteria > Alphaproteobacteria > Wolbachia)
The steps and any description are KEGG's general ones. This genome's genes are matched to them by orthology.

Genes:
* EA652_1287: NUDIX domain protein [K08311; EC 3.6.1.-]
* EA652_0881: ribonuclease, Rne/Rng family domain protein [K08300; EC 3.1.26.12]
* eno (EA652_0246): phosphopyruvate hydratase [K01689; EC 4.2.1.11]
* pnp (EA652_0833): polyribonucleotide nucleotidyltransferase [K00962; EC 2.7.7.8]
* rho (EA652_0622): transcription termination factor Rho [K03628]
* EA652_0032: RNA-metabolising metallo-beta-lactamase family protein [K12574; EC 3.1.-.-]
* dnaK (EA652_0880): chaperone protein DnaK [K04043]
* groL (EA652_0466): chaperonin GroL [K04077; EC 5.6.1.7]
* EA652_0301: poly A polymerase head domain protein [K00970; EC 2.7.7.19]

The pathway described above: RNA degradation - Wolbachia endosymbiont of Drosophila ananassae
KEGG pathway wea03018
Class: Genetic Information Processing > Folding, sorting and degradation

The correct processing, quality control and turnover of cellular RNA molecules are critical to many aspects in the expression of genetic information. In eukaryotes, two major pathways of mRNA decay exist and both pathways are initiated by poly(A) shortening of the mRNA. In the 5' to 3' pathway, this is followed by decapping which then permits the 5' to 3' exonucleolytic degradation of transcripts. In the 3' to 5' pathway, the exosome, a large multisubunit complex, plays a key role. The exosome exists in archaeal cells, too. In bacteria, endoribonuclease E, a key enzyme involved in RNA decay and processing, organizes a protein complex called degradosome. RNase E or R interacts with the phosphate-dependent exoribonuclease polynucleotide phosphorylase, DEAD-box helicases, and additional factors in the RNA-degrading complex.
